One subsystem of AGORA2 Bifidobacterium adolescentis L2 32, a genome-scale metabolic model of Bifidobacterium adolescentis L2 32, version 2.01: 6 reactions and 8 genes.

- S-Alkyl-L-cysteine S-oxide <-> 2-aminoacrylic acid + Alkyl sulfenate in the cytosol. S-Alkyl-L-cysteine S-oxide alkyl-sulfenate-lyase, encoded by WP_003808927.1 or WP_034984321.1.
- 2 Aryl thiol + Hydroperoxide <-> Water + alcohol + Oxidized thiol-containing reductant (R-S-S-R) in the cytosol. thiol-containing-reductant:hydroperoxide oxidoreductase, encoded by WP_003810240.1 or WP_003808235.1.
- Acetoacetate + Coenzyme M + Nicotinamide adenine dinucleotide phosphate <-> Carbon dioxide + Nicotinamide adenine dinucleotide phosphate - reduced + 2-(2-Oxopropylthio)ethanesulfonate in the cytosol. 2-mercaptoethanesulfonate,acetoacetate:NADP+ oxidoreductase, encoded by WP_003807149.1.
- Water + S-Methyl-3-phospho-1-thio-D-glycerate <-> proton + S-Methyl-1-thio-D-glycerate + hydrogenphosphate in the cytosol. S-Methyl-3-phospho-1-thio-D-glycerate phosphohydrolase, encoded by BIFADO_RS05865.
- proton + Nicotinamide adenine dinucleotide phosphate - reduced + Oxidized thioredoxin <-> Nicotinamide adenine dinucleotide phosphate + Reduced thioredoxin in the cytosol. Thioredoxin reductase (EC 1.8.1.9), encoded by BIFADO_RS01605.
- 2 Reduced glutathione + thiosulfate(2-) <-> Oxidized glutathione + Hydrogen sulfide + Sulfite in the cytosol. Thiosulfate thiol sulfurtransferase, encoded by WP_003809471.1.

Subsystem: Sulfur metabolism